GLYCOSPHINGOLIPID METABOLISM in an organism or community that the file does not name
Subsystem of reduced_model_S20 (LewisLabUCSD/iCHO3K), a genome-scale metabolic model of an organism or community that the file does not name. It holds 38 reactions and 57 genes.

reaction | equation | compartment | EC | gene rule | PMID
PCOREM3terg: pcorem3 transport | (galnac)1 (glcnac)1 (man)1 (ser/thr)1-Phosphate [endoplasmic reticulum] → (galnac)1 (glcnac)1 (man)1 (ser/thr)1-Phosphate [Golgi apparatus] | several | - | Sar1b or (Sar1a and Sec13 and Sec31a) or (Sec31b and Sec23a) or (Sec23b and Sec24c) or Sec24a or Sec24b or Sec24d | -
POCDPRBTLTg: protein-O-mannose CDP-ribitoltransferase | (galnac)1 (glcnac)1 (man)1 (ser/thr)1-Phosphate + cdp-ribitol → rbtlpgalnmser + CDP | Golgi apparatus | - | Fktn | -
POCDPRBTLT2g: protein-O-mannose CDP-ribitoltransferase | cdp-ribitol + rbtlpgalnmser → CDP + rbtlprbtlpgalnmser | Golgi apparatus | - | LOC113837384 | -
POXYLTg: UDP-D-Xylose:Ribitol-5-Phosphate Beta1,4-Xylosyltransferase | udp-d-xylose + rbtlprbtlpgalnmser → udp c9h11n2o12p2 + xylrbtlprbtlpgalnmser | Golgi apparatus | - | Rxylt1 | -
POGLCNACTg: UDP-GlcNAc:BetaGal Beta-1,3-N-Acetylglucosaminyltransferase | udp-n-acetyl-d-glucosamine + xylrbtlprbtlpgalnmser → udp c9h11n2o12p2 + nxylrbtlprbtlpgalnmser | Golgi apparatus | - | B3gnt2 or B3gnt4 or B3gnt3 | -
LARGEg: LARGE Xylosyl- And Glucuronyltransferase | nxylrbtlprbtlpgalnmser + udp-d-xylose → udp c9h11n2o12p2 + alpha dystroglycan | Golgi apparatus | - | Large1 or Large2 | -
HMR_0792: Galactosylceramide Sulfotransferase | d-galactosyl-n-acylsphingosine + 3'-phosphoadenosine 5'-phosphosulfate; (2r,3s,4r,5r)-5-(6-amino-9h-purin-9-yl)-4-hydroxy-2-({[(sulfonatooxy)phosphinato]oxy}methyl)oxolan-3-yl phosphate → H+ + sulfatide galactocerebroside + adenosine 3',5'-bismonophosphate | lysosome | - | Gal3st1 | -
HMR_0817: Beta-Galactoside Alpha-2, 3-Sialyltransferase | cmp-n-acetylneuraminate + gibberellin a1(1-) → H+ + cmp c9h12n3o8p + gm1b | cytosol | - | LOC113830741 or St3gal4 or St3gal2 | -
HMR_0823: HMR 0823 | cmp-n-acetylneuraminate + gm1b → H+ + cmp c9h12n3o8p + n-acetylneuraminosyl-d-galactosyl-n-acetyl-d-galactosaminyl-(n-acetylneuraminosyl)-d-galactosyl-d-glucosylceramide dianion | cytosol | - | St6galnac5 or St6galnac4 or St6galnac6 or St6galnac3 | -
HMR_0819: Beta-Galactosidase | h2o + gibberellin a1(1-) → d-galactose + gibberellin a2 | cytosol | - | Lct or Glb1l or Glb1 | -
HMR_0849: Lactosylceramide Alpha-2, 3-Sialyltransferase | cmp-n-acetylneuraminate + gibberellin a2 → H+ + cmp c9h12n3o8p + n-acetyl-beta-d-galactosaminyl-(1->4)-[alpha-n-acetylneuraminosyl-(2->3)]-beta-d-galactosyl-beta-d-glucosyl-(1<->1)-ceramide anion | cytosol | - | LOC113836690 or St3gal5 | -
HMR_0828: Beta-N-Acetylhexosaminidase | h2o + n-acetyl-beta-d-galactosaminyl-(1->4)-[alpha-n-acetylneuraminosyl-(2->3)]-beta-d-galactosyl-beta-d-glucosyl-(1<->1)-ceramide anion → n-acetyl-d-galactosamine + alpha-n-acetylneuraminosyl-(2->3)-beta-d-galactosyl-(1->4)-beta-d-glucosylceramide(1-); gm3 | cytosol | - | LOC100756663 or LOC100756951 or LOC100766960 or Hexd or Hexa | -
HMR_0825: Exo-Alpha-Sialidase | h2o + alpha-n-acetylneuraminosyl-(2->3)-beta-d-galactosyl-(1->4)-beta-d-glucosylceramide(1-); gm3 → n-acetylneuraminate + galactosyl glucosyl ceramide | cytosol | - | Neu2 or Neu3 or Neu4 or Neu1 | -
GapFill-R04018 | n-acetylneuraminate + d-galactosyl-n-acylsphingosine ⇌ h2o + gm4-pool | cytosol | - | Neu3 or Neu2 or Neu1 or Neu4 | -
HMR_0824: Lactosylceramide Alpha-2, 3-Sialyltransferase | cmp-n-acetylneuraminate + galactosyl glucosyl ceramide → H+ + cmp c9h12n3o8p + alpha-n-acetylneuraminosyl-(2->3)-beta-d-galactosyl-(1->4)-beta-d-glucosylceramide(1-); gm3 | cytosol | - | St3gal5 | -
HMR_0859: Lactosylceramide 1, 3-N-Acetyl-Beta-D-Glucosaminyltransferase | udp-n-acetyl-d-glucosamine + galactosyl glucosyl ceramide → H+ + udp c9h11n2o12p2 + lactotriaosylceramide | cytosol | - | B3gnt5 | -
HMR_0875: HMR 0875 | udpgalactose + lactotriaosylceramide → H+ + udp c9h11n2o12p2 + paragloboside | cytosol | - | B4galt1 or B4galt2 or B4galt4 or B4galt3 | -
HMR_0889: N-Acetyllactosaminide Beta-1, 3-N-Acetylglucosaminyltransferase | udp-n-acetyl-d-glucosamine + paragloboside → H+ + udp c9h11n2o12p2 + nlc5cer | cytosol | - | B3gnt2 or B4gat1 or B3gnt4 or B3gnt3 | -
HMR_0890: HMR 0890 | udpgalactose + nlc5cer → H+ + udp c9h11n2o12p2 + nLc6Cer | cytosol | - | B4galt1 or B4galt2 or B4galt4 or B4galt3 | -
HMR_0898 | gdp-l-fucose + nLc6Cer → H+ + gdp c10h12n5o11p2 + vi2fuc-nlc6 | cytosol | - | Fut1 or LOC113836307 | -
HMR_0901: Fucosylgalactoside 3-Alpha-Galactosyltransferase | udpgalactose + vi2fuc-nlc6 → H+ + udp c9h11n2o12p2 + (gal)4 (glc)1 (glcnac)2 (lfuc)1 (cer)1 (14) | cytosol | - | Abo or Abo | -
HMR_0820: Lactosylceramide Alpha-2, 3-Sialyltransferase | cmp-n-acetylneuraminate + gibberellin a1(1-) → H+ + cmp c9h12n3o8p + ganglioside gm1 | cytosol | - | St3gal5 | -
HMR_0830: Beta-Galactosidase | h2o + ganglioside gm1 → d-galactose + n-acetyl-beta-d-galactosaminyl-(1->4)-[alpha-n-acetylneuraminosyl-(2->3)]-beta-d-galactosyl-beta-d-glucosyl-(1<->1)-ceramide anion | cytosol | - | Lct or Glb1l or Glb1 | -
HMR_0837: Beta-Galactoside Alpha-2, 3-Sialyltransferase | cmp-n-acetylneuraminate + ganglioside gm1 → H+ + cmp c9h12n3o8p + n-acetylneuraminosyl-d-galactosyl-n-acetyl-d-galactosaminyl-(n-acetylneuraminosyl)-d-galactosyl-d-glucosylceramide dianion | cytosol | - | LOC113830741 or St3gal4 or St3gal2 | -
HMR_0844: Beta-Galactoside Alpha-2, 3-Sialyltransferase | cmp-n-acetylneuraminate + gd1b → H+ + cmp c9h12n3o8p + gt1b | cytosol | - | LOC113830741 or St3gal4 or St3gal2 | -
HMR_0854: Alpha-N-Acetylneuraminate Alpha-2, 8-Sialyltransferase | cmp-n-acetylneuraminate + gt1a → H+ + cmp c9h12n3o8p + gq1b | cytosol | - | St8sia1 | -
HMR_0847: Exo-Alpha-Sialidase | h2o + gq1b → n-acetylneuraminate + gt1b | cytosol | - | Neu2 or Neu3 or Neu1 | -
RE2677C: RE2677 | n-acylsphingosine + udpgalactose → H+ + udp c9h11n2o12p2 + d-galactosyl-n-acylsphingosine | cytosol | - | - | -
RE2677G: RE2677 | udpgalactose + n-acylsphingosine → H+ + udp c9h11n2o12p2 + d-galactosyl-n-acylsphingosine | Golgi apparatus | - | LOC100757466 | -
HMR_0803: Alpha-Galactosidase | h2o + trihexosyl ceramide → d-galactose + galactosyl glucosyl ceramide | cytosol | - | Gla | -
HMR_0805: Globotriaosylceramide 3-Beta-N-Acetylgalactosaminyltransferase | trihexosyl ceramide + udp-n-acetyl-d-galactosamine → H+ + udp c9h11n2o12p2 + globoside | cytosol | - | B3galnt1 | -
HMR_0807: Beta-N-Acetylhexosaminidase | h2o + globoside → n-acetyl-d-galactosamine + trihexosyl ceramide | cytosol | - | LOC100756663 or LOC100756951 or LOC100766960 or Hexd or Hexa | -
HMR_0810: Globoside Alpha-N-Acetylgalactosaminyltransferase | globoside + udp-n-acetyl-d-galactosamine → H+ + udp c9h11n2o12p2 + n-acetyl-d-galactosaminyl-n-acetyl-d-galactosaminyl-1,3-d-galactosyl-1,4-d-galactosyl-1,4-d-glucosylceramide | cytosol | - | Gbgt1 | -
HMR_0811: Alpha-N-Acetylgalactosaminidase | h2o + n-acetyl-d-galactosaminyl-n-acetyl-d-galactosaminyl-1,3-d-galactosyl-1,4-d-galactosyl-1,4-d-glucosylceramide → n-acetyl-d-galactosamine + globoside | cytosol | - | Naga | -
HMR_0806: Globotriaosylceramide 3-Beta-N-Acetylgalactosaminyltransferase | udp-n-acetyl-d-galactosamine + trihexosyl ceramide → H+ + udp c9h11n2o12p2 + globoside | lysosome | - | B3galnt1 | -
HMR_0808: Beta-N-Acetylhexosaminidase | h2o + globoside → n-acetyl-d-galactosamine + trihexosyl ceramide | lysosome | - | LOC100756663 or LOC100756951 or LOC100766960 or Hexd or Hexa | -
HMR_0835: HMR 0835 | gm2a + n-acetyl-beta-d-galactosaminyl-(1->4)-[alpha-n-acetylneuraminosyl-(2->3)]-beta-d-galactosyl-beta-d-glucosyl-(1<->1)-ceramide anion → gm2a:gm2-ganglioside | lysosome | - | Gm2a | -
HMR_0836: Beta-N-Acetylhexosaminidase | h2o + gm2a:gm2-ganglioside → gm2a + n-acetyl-d-galactosamine + alpha-n-acetylneuraminosyl-(2->3)-beta-d-galactosyl-(1->4)-beta-d-glucosylceramide(1-); gm3 | lysosome | - | LOC100756663 or LOC100756951 or LOC100766960 or Hexd or Hexa | -